Pathway: Biosynthesis of cofactors - Bradyrhizobium sp. SK17 (part 2 of 2)
KEGG pathway brk01240
Organism: Bradyrhizobium sp. SK17 (Prokaryotes > Bacteria > Alphaproteobacteria > Bradyrhizobium)
Projected from a reference pathway through KEGG orthologs, so not all of it need apply to this organism.

Riboflavin biosynthesis, plants and bacteria, GTP => riboflavin/FMN/FAD (module M00125, partly present)
7. 6,7-Dimethyl-8-(D-ribityl)lumazine => Riboflavin. 2 6,7-Dimethyl-8-(D-ribityl)lumazine <=> Riboflavin + 5-Amino-6-(1-D-ribitylamino)uracil (R00066, EC 2.5.1.9). Catalysed by riboflavin synthase: CWS35_26630.
8. Riboflavin => FMN. ATP + Riboflavin <=> ADP + FMN (R00549, EC 2.7.1.26). Catalysed by riboflavin kinase / FMN adenylyltransferase: CWS35_28625, CWS35_37060.
9. FMN => FAD. ATP + FMN <=> Diphosphate + FAD (R00161, EC 2.7.7.2). Catalysed by riboflavin kinase / FMN adenylyltransferase: CWS35_28625, CWS35_37060.

De novo pyrimidine biosynthesis, glutamine (+ PRPP) => UMP (module M00051, partly present)
1. L-Glutamine => Carbamoyl phosphate. 2 ATP + L-Glutamine + HCO3- + H2O <=> 2 ADP + Orthophosphate + L-Glutamate + Carbamoyl phosphate (R00575, EC 6.3.5.5). Catalysed by carbamoyl-phosphate synthase large subunit: CWS35_36815; carbamoyl-phosphate synthase small subunit: CWS35_36790.
2. Carbamoyl phosphate => N-Carbamoyl-L-aspartate. Carbamoyl phosphate + L-Aspartate <=> Orthophosphate + N-Carbamoyl-L-aspartate (R01397, EC 2.1.3.2). Catalysed by aspartate carbamoyltransferase catalytic subunit: pyrB (CWS35_27085).
3. N-Carbamoyl-L-aspartate => (S)-Dihydroorotate. (S)-Dihydroorotate + H2O <=> N-Carbamoyl-L-aspartate (R01993, EC 3.5.2.3). Catalysed by dihydroorotase: CWS35_08105, CWS35_15300, CWS35_27090, CWS35_29800, CWS35_34020.
4. (S)-Dihydroorotate => Orotate. (S)-Dihydroorotate + Quinone <=> Orotate + Hydroquinone (R01868, EC 1.3.5.2). Catalysed by dihydroorotate dehydrogenase: CWS35_02630.
5. Orotate + 5-Phospho-alpha-D-ribose 1-diphosphate => Orotidine 5'-phosphate. Orotidine 5'-phosphate + Diphosphate <=> Orotate + 5-Phospho-alpha-D-ribose 1-diphosphate (R01870, EC 2.4.2.10). Catalysed by orotate phosphoribosyltransferase: CWS35_09955.
6. Orotidine 5'-phosphate => UMP. Orotidine 5'-phosphate <=> UMP + CO2 (R00965, EC 4.1.1.23). Catalysed by orotidine-5'-phosphate decarboxylase: CWS35_05960.

Ubiquinone biosynthesis, prokaryotes, chorismate (+ polyprenyl-PP) => ubiquinol (module M00117, partly present)
1. Chorismate <=> 4-Hydroxybenzoate. Reaction R01302. No gene is listed for this step.
2. 4-Hydroxybenzoate + all-trans-Polyprenyl diphosphate => 4-Hydroxy-3-polyprenylbenzoate. all-trans-Polyprenyl diphosphate + 4-Hydroxybenzoate <=> 4-Hydroxy-3-polyprenylbenzoate + Diphosphate (R05000, EC 2.5.1.39). Catalysed by 4-hydroxybenzoate polyprenyltransferase: CWS35_00210.
3. 4-Hydroxy-3-polyprenylbenzoate => 2-Polyprenylphenol. Reaction R04985. No gene is listed for this step.
4. 2-Polyprenylphenol => 2-Polyprenyl-6-hydroxyphenol. Reaction R08768. No gene is listed for this step.
5. 2-Polyprenyl-6-hydroxyphenol => 2-Polyprenyl-6-methoxyphenol. 2-Polyprenyl-6-hydroxyphenol + S-Adenosyl-L-methionine <=> 2-Polyprenyl-6-methoxyphenol + S-Adenosyl-L-homocysteine (R08769, EC 2.1.1.222). Catalysed by 2-polyprenyl-6-hydroxyphenyl methylase / 3-demethylubiquinone-9 3-methyltransferase: CWS35_04350.
6. 2-Polyprenyl-6-methoxyphenol => 2-Methoxy-6-all-trans-polyprenyl-1,4-benzoquinol. 2-Polyprenyl-6-methoxyphenol + Oxygen <=> 2-Methoxy-6-all-trans-polyprenyl-1,4-benzoquinol + H2O (R12658, EC 1.14.13.-). Catalysed by 2-octaprenyl-6-methoxyphenol hydroxylase: CWS35_06365, CWS35_24360.
7. 2-Methoxy-6-all-trans-polyprenyl-1,4-benzoquinol => 5-Methoxy-2-methyl-3-(all-trans-polyprenyl)benzene-1,4-diol. S-Adenosyl-L-methionine + 2-Methoxy-6-all-trans-polyprenyl-1,4-benzoquinol <=> S-Adenosyl-L-homocysteine + 5-Methoxy-2-methyl-3-(all-trans-polyprenyl)benzene-1,4-diol (R09737, EC 2.1.1.201). Catalysed by demethylmenaquinone methyltransferase / 2-methoxy-6-polyprenyl-1,4-benzoquinol methylase: CWS35_05515.
8. 5-Methoxy-2-methyl-3-(all-trans-polyprenyl)benzene-1,4-diol => 3-Demethylubiquinol. 5-Methoxy-2-methyl-3-(all-trans-polyprenyl)benzene-1,4-diol + Reduced acceptor + Oxygen <=> 3-Demethylubiquinol + Acceptor + H2O (R12067, EC 1.14.99.60). Catalysed by 3-demethoxyubiquinol 3-hydroxylase: CWS35_26625.
9. 3-Demethylubiquinol => Ubiquinol. S-Adenosyl-L-methionine + 3-Demethylubiquinol <=> S-Adenosyl-L-homocysteine + Ubiquinol (R12657, EC 2.1.1.64). Catalysed by 2-polyprenyl-6-hydroxyphenyl methylase / 3-demethylubiquinone-9 3-methyltransferase: CWS35_04350.

Pimeloyl-ACP biosynthesis, BioC-BioH pathway, malonyl-ACP => pimeloyl-ACP (module M00572, partly present)
1. Malonyl-[acyl-carrier protein] => Malonyl-[acp] methyl ester. Reaction R09543. No gene is listed for this step.
2. Malonyl-[acp] methyl ester => 3-Ketoglutaryl-[acp] methyl ester. Malonyl-[acp] methyl ester + Malonyl-[acyl-carrier protein] <=> 3-Ketoglutaryl-[acp] methyl ester + CO2 + Acyl-carrier protein (R10115, EC 2.3.1.179, 2.3.1.41). Catalysed by 3-oxoacyl-[acyl-carrier-protein] synthase I: CWS35_05450; 3-oxoacyl-[acyl-carrier-protein] synthase II: fabF (CWS35_22250), CWS35_28175, CWS35_28180, fabF (CWS35_36220).
3. 3-Ketoglutaryl-[acp] methyl ester => 3-Hydroxyglutaryl-[acp] methyl ester. 3-Ketoglutaryl-[acp] methyl ester + NADPH + H+ <=> 3-Hydroxyglutaryl-[acp] methyl ester + NADP+ (R10116, EC 1.1.1.100). Catalysed by 3-oxoacyl-[acyl-carrier protein] reductase: CWS35_01855, CWS35_01860, CWS35_03870, CWS35_11210, CWS35_11755, CWS35_13800, CWS35_15840, CWS35_15845, CWS35_16600, CWS35_16735, fabG (CWS35_22240), CWS35_24865, CWS35_28280, CWS35_28320.
4. 3-Hydroxyglutaryl-[acp] methyl ester => Enoylglutaryl-[acp] methyl ester. 3-Hydroxyglutaryl-[acp] methyl ester <=> Enoylglutaryl-[acp] methyl ester + H2O (R10117, EC 4.2.1.59). Catalysed by 3-hydroxyacyl-[acyl-carrier-protein] dehydratase: fabZ (CWS35_25850), CWS35_28170.
5. Enoylglutaryl-[acp] methyl ester => Glutaryl-[acp] methyl ester. Reaction R10118. No gene is listed for this step.
6. Glutaryl-[acp] methyl ester => 3-Ketopimeloyl-[acp] methyl ester. Glutaryl-[acp] methyl ester + Malonyl-[acyl-carrier protein] <=> 3-Ketopimeloyl-[acp] methyl ester + CO2 + Acyl-carrier protein (R10119, EC 2.3.1.179, 2.3.1.41). Catalysed by 3-oxoacyl-[acyl-carrier-protein] synthase I: CWS35_05450; 3-oxoacyl-[acyl-carrier-protein] synthase II: fabF, CWS35_28175, CWS35_28180.
7. 3-Ketopimeloyl-[acp] methyl ester => 3-Hydroxypimeloyl-[acp] methyl ester. 3-Ketopimeloyl-[acp] methyl ester + NADPH + H+ <=> 3-Hydroxypimeloyl-[acp] methyl ester + NADP+ (R10120, EC 1.1.1.100). Catalysed by 3-oxoacyl-[acyl-carrier protein] reductase: CWS35_01855, CWS35_01860, CWS35_03870, CWS35_11210, CWS35_11755, CWS35_13800, CWS35_15840, CWS35_15845, CWS35_16600, CWS35_16735, fabG, CWS35_24865, CWS35_28280, CWS35_28320.
8. 3-Hydroxypimeloyl-[acp] methyl ester => Enoylpimeloyl-[acp] methyl ester. 3-Hydroxypimeloyl-[acp] methyl ester <=> Enoylpimeloyl-[acp] methyl ester + H2O (R10121, EC 4.2.1.59). Catalysed by 3-hydroxyacyl-[acyl-carrier-protein] dehydratase: fabZ, CWS35_28170.
9. Enoylpimeloyl-[acp] methyl ester => Pimeloyl-[acyl-carrier protein] methyl ester. Reaction R10122. No gene is listed for this step.
10. Pimeloyl-[acyl-carrier protein] methyl ester => Pimeloyl-[acyl-carrier protein]. Reaction R09725. No gene is listed for this step.

Thiamine biosynthesis, prokaryotes, AIR (+ DXP/glycine) => TMP/TPP (module M00895, partly present)
1. Sulfur-carrier protein => Adenylyl-[sulfur-carrier protein]. Reaction R07459. No gene is listed for this step.
2. Adenylyl-[sulfur-carrier protein] => Thiocarboxy-[sulfur-carrier protein]. Reaction R07461. No gene is listed for this step.
3. New starting compound: Glycine => Iminoglycine. Glycine + Oxygen <=> Iminoglycine + Hydrogen peroxide (R07463, EC 1.4.3.19). Catalysed by glycine oxidase: CWS35_33910.
4. 1-Deoxy-D-xylulose 5-phosphate + Iminoglycine + Thiocarboxy-[sulfur-carrier protein] => 2-[(2R,5Z)-2-Carboxy-4-methylthiazol-5(2H)-ylidene]ethyl phosphate. 1-Deoxy-D-xylulose 5-phosphate + Iminoglycine + Thiocarboxy-[sulfur-carrier protein] <=> 2-[(2R,5Z)-2-Carboxy-4-methylthiazol-5(2H)-ylidene]ethyl phosphate + Sulfur-carrier protein + 2 H2O (R10247, EC 2.8.1.10). Catalysed by thiazole synthase: CWS35_33920.
5. 2-[(2R,5Z)-2-Carboxy-4-methylthiazol-5(2H)-ylidene]ethyl phosphate => 2-(2-Carboxy-4-methylthiazol-5-yl)ethyl phosphate. Reaction R09977. No gene is listed for this step.
6. New starting compound: Aminoimidazole ribotide => 4-Amino-2-methyl-5-(phosphooxymethyl)pyrimidine. Aminoimidazole ribotide + S-Adenosyl-L-methionine <=> 4-Amino-2-methyl-5-(phosphooxymethyl)pyrimidine + 5'-Deoxyadenosine + L-Methionine + Formate + CO (R03472, EC 4.1.99.17). Catalysed by phosphomethylpyrimidine synthase: CWS35_33930.
7. 4-Amino-2-methyl-5-(phosphooxymethyl)pyrimidine => 4-Amino-5-hydroxymethyl-2-methylpyrimidine diphosphate. ATP + 4-Amino-2-methyl-5-(phosphooxymethyl)pyrimidine <=> ADP + 4-Amino-5-hydroxymethyl-2-methylpyrimidine diphosphate (R04509, EC 2.7.4.7). Catalysed by hydroxymethylpyrimidine/phosphomethylpyrimidine kinase: thiD (CWS35_31455).
8. 4-Amino-5-hydroxymethyl-2-methylpyrimidine diphosphate + 2-(2-Carboxy-4-methylthiazol-5-yl)ethyl phosphate => Thiamin monophosphate. 4-Amino-5-hydroxymethyl-2-methylpyrimidine diphosphate + 2-(2-Carboxy-4-methylthiazol-5-yl)ethyl phosphate <=> Thiamin monophosphate + Diphosphate + CO2 (R10712, EC 2.5.1.3). Catalysed by thiamine-phosphate pyrophosphorylase: CWS35_11285, CWS35_33925.
9. Thiamin monophosphate => Thiamin diphosphate. ATP + Thiamin monophosphate <=> ADP + Thiamin diphosphate (R00617, EC 2.7.4.16). Catalysed by thiamine-monophosphate kinase: thiL (CWS35_26610).

Pyridoxal phosphate biosynthesis, erythrose-4P => pyridoxal-P (module M00124, partly present)
1. D-Erythrose 4-phosphate <=> 4-Phospho-D-erythronate. Reaction R01825. No gene is listed for this step.
2. 4-Phospho-D-erythronate <=> 2-Oxo-3-hydroxy-4-phosphobutanoate. Reaction R04210. No gene is listed for this step.
3. 2-Oxo-3-hydroxy-4-phosphobutanoate <=> O-Phospho-4-hydroxy-L-threonine. O-Phospho-4-hydroxy-L-threonine + 2-Oxoglutarate <=> 2-Oxo-3-hydroxy-4-phosphobutanoate + L-Glutamate (R05085, EC 2.6.1.52). Catalysed by phosphoserine aminotransferase: CWS35_12585.
4. O-Phospho-4-hydroxy-L-threonine => 2-Amino-3-oxo-4-phosphonooxybutyrate. O-Phospho-4-hydroxy-L-threonine + NAD+ <=> 2-Amino-3-oxo-4-phosphonooxybutyrate + NADH + H+ (R05681, EC 1.1.1.262). Catalysed by 4-hydroxythreonine-4-phosphate dehydrogenase: CWS35_22295.
5. 2-Amino-3-oxo-4-phosphonooxybutyrate => 3-Amino-2-oxopropyl phosphate. 2-Amino-3-oxo-4-phosphonooxybutyrate <=> 3-Amino-2-oxopropyl phosphate + CO2 (R07406, EC 1.1.1.262). Catalysed by 4-hydroxythreonine-4-phosphate dehydrogenase: CWS35_22295.
6. 3-Amino-2-oxopropyl phosphate => Pyridoxine phosphate. 3-Amino-2-oxopropyl phosphate + 1-Deoxy-D-xylulose 5-phosphate <=> Pyridoxine phosphate + Orthophosphate + 2 H2O (R05838, EC 2.6.99.2). Catalysed by pyridoxine 5-phosphate synthase: CWS35_26855.
7. Pyridoxine phosphate => Pyridoxal phosphate. Pyridoxine phosphate + Oxygen <=> Hydrogen peroxide + Pyridoxal phosphate (R00278, EC 1.4.3.5). Catalysed by pyridoxamine 5'-phosphate oxidase: pdxH (CWS35_15370).

Pantothenate biosynthesis, valine/L-aspartate => pantothenate (module M00119, partly present)
1. L-Valine <=> 3-Methyl-2-oxobutanoic acid. L-Valine + 2-Oxoglutarate <=> 3-Methyl-2-oxobutanoic acid + L-Glutamate (R01214, EC 2.6.1.42). Catalysed by branched-chain amino acid aminotransferase: CWS35_36960.
2. 3-Methyl-2-oxobutanoic acid => 2-Dehydropantoate. 5,10-Methylenetetrahydrofolate + 3-Methyl-2-oxobutanoic acid + H2O <=> Tetrahydrofolate + 2-Dehydropantoate (R01226, EC 2.1.2.11). Catalysed by 3-methyl-2-oxobutanoate hydroxymethyltransferase: panB (CWS35_22060).
3. 2-Dehydropantoate => (R)-Pantoate. (R)-Pantoate + NADP+ <=> 2-Dehydropantoate + NADPH + H+ (R02472, EC 1.1.1.169). Catalysed by 2-dehydropantoate 2-reductase: CWS35_02655, CWS35_03750, CWS35_03855, CWS35_06445, CWS35_19280, CWS35_19285, CWS35_33040.
4. New starting compound: L-Aspartate => beta-Alanine. Reaction R00489. No gene is listed for this step.
5. (R)-Pantoate + beta-Alanine => Pantothenate. ATP + (R)-Pantoate + beta-Alanine <=> AMP + Diphosphate + Pantothenate (R02473, EC 6.3.2.1). Catalysed by pantoate--beta-alanine ligase: CWS35_21445.

F420 biosynthesis, archaea (module M00378, partly present)
1. 5-Amino-6-(1-D-ribitylamino)uracil => 5-Amino-5-(4-hydroxybenzyl)-6-(D-ribitylimino)-5,6-dihydrouracil. Reaction R12161. No gene is listed for this step.
2. 5-Amino-5-(4-hydroxybenzyl)-6-(D-ribitylimino)-5,6-dihydrouracil => 7,8-Didemethyl-8-hydroxy-5-deazariboflavin. Reaction R12162. No gene is listed for this step.
3. New starting compound: (2S)-2-Phospholactate => (2S)-Lactyl-2-diphospho-5'-guanosine. (2S)-2-Phospholactate + GTP <=> (2S)-Lactyl-2-diphospho-5'-guanosine + Diphosphate (R09397, EC 2.7.7.68). Catalysed by 2-phospho-L-lactate/phosphoenolpyruvate guanylyltransferase: cofC (CWS35_20195).
4. (2S)-Lactyl-2-diphospho-5'-guanosine + 7,8-Didemethyl-8-hydroxy-5-deazariboflavin => Coenzyme F420-0. 7,8-Didemethyl-8-hydroxy-5-deazariboflavin + (2S)-Lactyl-2-diphospho-5'-guanosine <=> Coenzyme F420-0 + GMP (R09398, EC 2.7.8.28). Catalysed by LPPG:FO 2-phospho-L-lactate transferase: CWS35_20190.
5. Coenzyme F420-0 => Coenzyme F420-1. Coenzyme F420-0 + GTP + L-Glutamate <=> Coenzyme F420-1 + GDP + Orthophosphate (R09399, EC 6.3.2.31). Catalysed by coenzyme F420-0:L-glutamate ligase / coenzyme F420-1:gamma-L-glutamate ligase: cofE (CWS35_20185).
6. Coenzyme F420-1 => Coenzyme F420. Coenzyme F420-1 + GTP + L-Glutamate <=> Coenzyme F420 + GDP + Orthophosphate (R09400, EC 6.3.2.34). Catalysed by coenzyme F420-0:L-glutamate ligase / coenzyme F420-1:gamma-L-glutamate ligase: cofE.

C1-unit interconversion, prokaryotes (module M00140, partly present)
1. Tetrahydrofolate => 5,10-Methylenetetrahydrofolate. 5,10-Methylenetetrahydrofolate + Glycine + H2O <=> Tetrahydrofolate + L-Serine (R00945, EC 2.1.2.1). Catalysed by glycine hydroxymethyltransferase: glyA (CWS35_26645).
2. 5,10-Methylenetetrahydrofolate <=> 5,10-Methenyltetrahydrofolate. 5,10-Methylenetetrahydrofolate + NADP+ <=> 5,10-Methenyltetrahydrofolate + NADPH (R01220, EC 1.5.1.5). Catalysed by methylenetetrahydrofolate dehydrogenase (NADP+) / methenyltetrahydrofolate cyclohydrolase: CWS35_06675, CWS35_21020.
3. 5,10-Methenyltetrahydrofolate <=> 10-Formyltetrahydrofolate. 5,10-Methenyltetrahydrofolate + H2O <=> 10-Formyltetrahydrofolate + H+ (R01655, EC 3.5.4.9). Catalysed by methylenetetrahydrofolate dehydrogenase (NADP+) / methenyltetrahydrofolate cyclohydrolase: CWS35_06675, CWS35_21020.
4. 10-Formyltetrahydrofolate => Tetrahydrofolate. Reaction R00943. No gene is listed for this step.

Further reactions
Demethylmenaquinol => Menaquinol. Demethylmenaquinol + S-Adenosyl-L-methionine <=> Menaquinol + S-Adenosyl-L-homocysteine (R09736, EC 2.1.1.163). Catalysed by demethylmenaquinone methyltransferase / 2-methoxy-6-polyprenyl-1,4-benzoquinol methylase: CWS35_05515.
Coproporphyrin III => Fe-coproporphyrin III. Fe-coproporphyrin III + 2 H+ <=> Coproporphyrin III + Fe2+ (R11329, EC 4.99.1.9). Catalysed by protoporphyrin/coproporphyrin ferrochelatase: CWS35_01165.
Glycine => 5-Aminolevulinate. Succinyl-CoA + Glycine <=> 5-Aminolevulinate + CoA + CO2 (R00830, EC 2.3.1.37). Catalysed by 5-aminolevulinate synthase: hemA (CWS35_10400).
Sirohydrochlorin => Siroheme. Siroheme + 2 H+ <=> Fe2+ + Sirohydrochlorin (R02864, EC 4.99.1.4). Catalysed by uroporphyrin-III C-methyltransferase / precorrin-2 dehydrogenase / sirohydrochlorin ferrochelatase: cobA.
D-Glucose 1-phosphate => UDP-glucose. UTP + D-Glucose 1-phosphate <=> Diphosphate + UDP-glucose (R00289, EC 2.7.7.9). Catalysed by UTP--glucose-1-phosphate uridylyltransferase: galU (CWS35_01820).
UDP-glucose => UDP-glucuronate. UDP-glucose + H2O + 2 NAD+ <=> UDP-glucuronate + 2 NADH + 2 H+ (R00286, EC 1.1.1.22). Catalysed by UDPglucose 6-dehydrogenase: CWS35_18955.
L-Gulonate => L-Gulono-1,4-lactone. L-Gulono-1,4-lactone + H2O <=> L-Gulonate (R02933, EC 3.1.1.17). Catalysed by gluconolactonase: CWS35_13300, CWS35_14000, CWS35_14560, CWS35_17220, CWS35_17360, CWS35_18005.
Thiamin monophosphate => Thiamine. Thiamin monophosphate + H2O <=> Thiamine + Orthophosphate (R02135, EC 3.1.3.1). Catalysed by alkaline phosphatase: CWS35_06795.
3-Aminopropanal => beta-Alanine. 3-Aminopropanal + NAD+ + H2O <=> beta-Alanine + NADH + H+ (R00904, EC 1.2.1.3). Catalysed by aldehyde dehydrogenase (NAD+): CWS35_00735, CWS35_17270, CWS35_17355, CWS35_29170.
8-Amino-7-(carboxyamino)nonanoate => Dethiobiotin. 8-Amino-7-(carboxyamino)nonanoate + ATP <=> Dethiobiotin + ADP + Orthophosphate (R12934, EC 6.3.3.3). Catalysed by dethiobiotin synthetase: CWS35_04885.
gamma-L-Glutamyl-L-cysteine => Glutathione. ATP + gamma-L-Glutamyl-L-cysteine + Glycine <=> ADP + Orthophosphate + Glutathione (R00497, EC 6.3.2.3). Catalysed by glutathione synthase: CWS35_06045.
Phylloquinone => Phylloquinol. Phylloquinone + NADH + H+ <=> Phylloquinol + NAD+ (R03816, EC 1.6.5.2). Catalysed by NAD(P)H dehydrogenase (quinone): CWS35_14905; NAD(P)H dehydrogenase (quinone): CWS35_00455, CWS35_07395, CWS35_15780.
Heme => Heme O. Heme + H2O + trans,trans-Farnesyl diphosphate <=> Heme O + Diphosphate (R07411, EC 2.5.1.141). Catalysed by heme o synthase: CWS35_02435.
Heme O => Heme A. Heme O + H2O + 2 Acceptor <=> Heme A + 2 Reduced acceptor (R07412, EC 1.17.99.9). Catalysed by heme a synthase: CWS35_26430.
GTP => 7,8-Dihydroneopterin 3'-triphosphate. GTP + H2O <=> 7,8-Dihydroneopterin 3'-triphosphate + Formate (R00424, EC 3.5.4.16). Catalysed by GTP cyclohydrolase IA: folE.
7,8-Dihydroneopterin 3'-triphosphate => 6-Pyruvoyltetrahydropterin. 7,8-Dihydroneopterin 3'-triphosphate <=> 6-Pyruvoyltetrahydropterin + Triphosphate (R04286, EC 4.2.3.12). Catalysed by 6-pyruvoyltetrahydropterin/6-carboxytetrahydropterin synthase: CWS35_14370.
4-Methyl-5-(2-phosphooxyethyl)thiazole + 4-Amino-5-hydroxymethyl-2-methylpyrimidine diphosphate => Thiamin monophosphate. 4-Amino-5-hydroxymethyl-2-methylpyrimidine diphosphate + 4-Methyl-5-(2-phosphooxyethyl)thiazole <=> Diphosphate + Thiamin monophosphate (R03223, EC 2.5.1.3). Catalysed by thiamine-phosphate pyrophosphorylase: CWS35_11285, CWS35_33925.
Menaquinone => Menaquinol. Menaquinone + H+ + NADH <=> Menaquinol + NAD+ (R02964, EC 1.6.5.2). Catalysed by NAD(P)H dehydrogenase (quinone): CWS35_14905; NAD(P)H dehydrogenase (quinone): CWS35_00455, CWS35_07395, CWS35_15780.
NAD+ => NADP+. ATP + NAD+ <=> ADP + NADP+ (R00104, EC 2.7.1.23). Catalysed by NAD+ kinase: CWS35_29560.
6-Hydroxymethyl-7,8-dihydropterin diphosphate => N-[(7,8-Dihydropterin-6-yl)methyl]-4-(beta-D-ribofuranosyl)aniline 5'-phosphate. 6-Hydroxymethyl-7,8-dihydropterin diphosphate + 4-(beta-D-Ribofuranosyl)aniline 5'-phosphate <=> N-[(7,8-Dihydropterin-6-yl)methyl]-4-(beta-D-ribofuranosyl)aniline 5'-phosphate + Diphosphate (R10339, EC 2.5.1.105). Catalysed by 7,8-dihydropterin-6-yl-methyl-4-(beta-D-ribofuranosyl)aminobenzene 5'-phosphate synthase: CWS35_12420.
Dihydrofolate <=> Folate. Dihydrofolate + NAD+ <=> Folate + NADH + H+ (R02235, EC 1.5.1.3). Catalysed by dihydrofolate reductase: CWS35_33195.
Folate => Tetrahydrofolate. Tetrahydrofolate + 2 NAD+ <=> Folate + 2 NADH + 2 H+ (R00937, EC 1.5.1.3). Catalysed by dihydrofolate reductase: CWS35_33195.
Tetrahydrofolate <=> THF-L-glutamate. ATP + Tetrahydrofolate + L-Glutamate <=> ADP + Orthophosphate + THF-L-glutamate (R00942, EC 6.3.2.17). Catalysed by dihydrofolate synthase / folylpolyglutamate synthase: CWS35_05590, CWS35_08185.
Folate => Tetrahydrofolate. Tetrahydrofolate + 2 NADP+ <=> Folate + 2 NADPH + 2 H+ (R00940, EC 1.5.1.3). Catalysed by dihydrofolate reductase: CWS35_33195.
Dihydrofolate <=> Folate. Dihydrofolate + NADP+ <=> Folate + NADPH + H+ (R02236, EC 1.5.1.3). Catalysed by dihydrofolate reductase: CWS35_33195.
UDP-glucuronate <=> UDP-D-galacturonate (R01385, EC 5.1.3.6). Catalysed by UDP-glucuronate 4-epimerase: CWS35_18750.
4-Amino-5-hydroxymethyl-2-methylpyrimidine => 4-Amino-2-methyl-5-(phosphooxymethyl)pyrimidine. ATP + 4-Amino-5-hydroxymethyl-2-methylpyrimidine <=> ADP + 4-Amino-2-methyl-5-(phosphooxymethyl)pyrimidine (R03471, EC 2.7.1.49). Catalysed by hydroxymethylpyrimidine/phosphomethylpyrimidine kinase: thiD.
Enzyme N6-(dihydrolipoyl)lysine <=> Enzyme N6-(lipoyl)lysine. Enzyme N6-(dihydrolipoyl)lysine + NAD+ <=> Enzyme N6-(lipoyl)lysine + NADH + H+ (R07618, EC 1.8.1.4). Catalysed by dihydrolipoyl dehydrogenase: CWS35_07190, lpdA (CWS35_25555).
Pyridoxal <=> Pyridoxal phosphate. ATP + Pyridoxal <=> ADP + Pyridoxal phosphate (R00174, EC 2.7.1.35). Catalysed by pyridoxine kinase: CWS35_22845.
L-Methionine => S-Adenosyl-L-methionine. Orthophosphate + Diphosphate + S-Adenosyl-L-methionine <=> ATP + L-Methionine + H2O (R00177, EC 2.5.1.6). Catalysed by S-adenosylmethionine synthetase: CWS35_31625.
Nicotinamide => Nicotinate. Nicotinamide + H2O <=> Nicotinate + Ammonia (R01268, EC 3.5.1.19). Catalysed by nicotinamidase/pyrazinamidase: CWS35_05990, CWS35_15125.
Nicotinate => Nicotinate D-ribonucleotide. Nicotinate D-ribonucleotide + Diphosphate + ADP + Orthophosphate <=> Nicotinate + 5-Phospho-alpha-D-ribose 1-diphosphate + ATP + H2O + H+ (R01724, EC 6.3.4.21). Catalysed by nicotinate phosphoribosyltransferase: pncB (CWS35_16930).
Cob(I)alamin => Cobamide coenzyme. ATP + Cob(I)alamin <=> Triphosphate + Cobamide coenzyme (R01492, EC 2.5.1.17). Catalysed by cob(I)alamin adenosyltransferase: CWS35_01475; cob(I)alamin adenosyltransferase: cobO.
Pyridoxine <=> Pyridoxine phosphate. ATP + Pyridoxine <=> ADP + Pyridoxine phosphate (R01909, EC 2.7.1.35). Catalysed by pyridoxine kinase: CWS35_22845.
3-(4-Hydroxyphenyl)pyruvate => Homogentisate. 3-(4-Hydroxyphenyl)pyruvate + Oxygen <=> Homogentisate + CO2 (R02521, EC 1.13.11.27). Catalysed by 4-hydroxyphenylpyruvate dioxygenase: hppD (CWS35_07760).
L-Cysteine => [Enzyme]-S-sulfanylcysteine. [Enzyme]-cysteine + L-Cysteine <=> [Enzyme]-S-sulfanylcysteine + L-Alanine (R07460, EC 2.8.1.7). Catalysed by cysteine desulfurase: CWS35_23220.
Reduced FMN => Dimethylbenzimidazole. Reduced FMN + Oxygen <=> Dimethylbenzimidazole + D-Erythrose 4-phosphate + H2O (R09083, EC 1.13.11.79). Catalysed by 5,6-dimethylbenzimidazole synthase: bluB (CWS35_19560), CWS35_24770.
7,8-Dihydrobiopterin => Tetrahydrobiopterin. Tetrahydrobiopterin + NADP+ <=> 7,8-Dihydrobiopterin + NADPH + H+ (R11765, EC 1.5.1.3). Catalysed by dihydrofolate reductase: CWS35_33195.
THF-polyglutamate <=> THF-polyglutamate. ATP + THF-polyglutamate(n) + L-Glutamate <=> ADP + Orthophosphate + THF-polyglutamate(n+1) (R04241, EC 6.3.2.17). Catalysed by dihydrofolate synthase / folylpolyglutamate synthase: CWS35_05590, CWS35_08185.

Modules complete in this genome
Tetrahydrofolate biosynthesis, GTP => THF (M00126)
Adenine ribonucleotide biosynthesis, IMP => ADP,ATP (M00049)
Pyrimidine ribonucleotide biosynthesis, UMP => UDP/UTP,CDP/CTP (M00052)
NAD biosynthesis, aspartate => quinolinate => NAD (M00115)
Coenzyme A biosynthesis, pantothenate => CoA (M00120)
Cobalamin biosynthesis, cobyrinate a,c-diamide => cobalamin (M00122)
Biotin biosynthesis, pimeloyl-ACP/CoA => biotin (M00123)
Lipoic acid biosynthesis, plants and bacteria, octanoyl-ACP => dihydrolipoyl-E2/H (M00881)
Molybdenum cofactor biosynthesis, GTP => molybdenum cofactor (M00880)
Cobalamin biosynthesis, aerobic, uroporphyrinogen III => precorrin 2 => cobyrinate a,c-diamide (M00925)
